Cholesterol metabolism in Streptococcus agalactiae STIR CD 09
Subsystem of AGORA2 Streptococcus agalactiae STIR CD 09, a genome-scale metabolic model of Streptococcus agalactiae STIR CD 09, version 2.01. It holds 5 reactions and 4 genes.

1. Dimethylallyltranstransferase (DMATT), EC 2.5.1.1
   Dimethylallyl diphosphate + Isopentenyl diphosphate -> Geranyl diphosphate + Diphosphate  (cytosol)
   Genes: unknown gene and SAG0122_RS114550 and unknown genes
   Rhea 22411; KEGG R01658; MetaNetX MNXR97512

2. Geranyltranstransferase (GRTT), EC 2.5.1.10
   Geranyl diphosphate + Isopentenyl diphosphate -> Farnesyl diphosphate + Diphosphate  (cytosol)
   Genes: (unknown gene and SAG0122_RS114550 and unknown genes or SAG0122_RS114550
   Rhea 19364; KEGG R02003; MetaNetX MNXR99634

3. Farnesyltranstransferase (FRTT), EC 2.5.1.29
   Farnesyl diphosphate + Isopentenyl diphosphate -> 2-trans,6-trans,10-trans-geranylgeranyl diphosphate(3-) + Diphosphate  (cytosol)
   Genes: SAG0122_RS111720
   MetaNetX MNXR55435

4. Farnesyltranstransferase (Trans, Trans, Cis-Geranylgeranyl Diphosphate-Generating) (FT), EC 2.5.1.-
   Farnesyl diphosphate + Isopentenyl diphosphate -> Diphosphate + trans,trans,cis-Geranylgeranyl diphosphate  (cytosol)
   Genes: SAG0122_RS112315
   MetaNetX MNXR99666

5. Squalene epoxidase (nad[c]) (SQLE)
   H+ + NADH + O2 + squalene -> (S)-2,3-epoxysqualene + H2O + NAD+  (cytosol)
   Genes: WP_000974722.1
   MetaNetX MNXR4898

Genes: SAG0122_RS114550, SAG0122_RS111720, SAG0122_RS112315, WP_000974722.1